One subsystem of 143387.63 (emmamglass/PATHGENN), a genome-scale metabolic model of Fusobacterium necrophorum subsp. funduliforme: 8 reactions and 10 genes.
The model file names no subsystems; reactions are grouped by the subsystem or pathway that their identifiers have in BiGG, VMH, KEGG or MetaCyc, so a group may be only a fragment of its pathway.
Gene identifiers with a prefix, such as ddf:DEFDS_1240, appear to be sequence matches in KEGG and can belong to other species.

reaction | equation | compartment | EC | gene rule | PMID
Butanoyl-Coa:Phosphate Butanoyltransferase | Butyryl-CoA + Phosphate <=> Butanoylphosphate + CoA | cytosol | 2.3.1.19 | ddf:DEFDS_1240 | -
rxn02527 | Butanal + NADH + H+ <=> n-Butanol + NAD | cytosol | 1.1.1.- | salq:SYNTR_1647 or fnf:BSQ88_04250 | -
ENZRXN-201-RXN | NADPH + H+ + Butanal <=> NADP + n-Butanol | cytosol | 1.1.1.- | salq:SYNTR_1647 or fnf:BSQ88_04250 | -
Vinylacetyl-CoA delta3-delta2-isomerase | 3-Butenoyl-CoA <=> Crotonyl-CoA | cytosol | 5.3.3.3 | fnf:BSQ88_08665 | -
4-Hydroxybutanoate:NAD+ oxidoreductase | 4-Oxobutanoate + NADH + H+ <=> NAD + 4-Hydroxybutanoate | cytosol | 1.1.1.61, 1.2.1.16 | fnf:BSQ88_08650 | -
RXN-8889 | 4-Hydroxybutanoate + Acetyl-CoA <=> 4-Hydroxybutyryl-CoA + Acetate | cytosol | 2.8.3.- | fnf:BSQ88_08655 | -
(E)-Glutaconate CoA-transferase | (S)-2-Hydroxyglutarate + Acetyl-CoA <=> 2-Hydroxyglutaryl-CoA + Acetate | cytosol | 2.8.3.12 | fnf:BSQ88_06955 or fnf:BSQ88_06960 | -
Butanoyl-CoA:acetate CoA-transferase | Acetate + Butyryl-CoA <=> Butyrate + Acetyl-CoA | cytosol | 2.8.3.8 | fnf:BSQ88_01645 or fnf:BSQ88_01640 | -

Genes: fnf:BSQ88_06955, fnf:BSQ88_06960, ddf:DEFDS_1240, fnf:BSQ88_01645, fnf:BSQ88_01640, salq:SYNTR_1647, fnf:BSQ88_04250, fnf:BSQ88_08655, fnf:BSQ88_08665, fnf:BSQ88_08650

Subsystem: Butanoate metabolism